Exchange and demand reactions in Meiothermus silvanus DSM 9946
Subsystem of EMBL GEMs Meiothermus silvanus DSM 9946, a genome-scale metabolic model of Meiothermus silvanus DSM 9946. It holds 116 reactions.

Boundary reactions, extracellular space, both ways: D-Glucose; H2O; Meso-2,6-Diaminoheptanedioate; 2-Dehydro-D-gluconate; H+; L-Leucine; 3'-AMP; 3'-cmp; 3'-GMP; 3-Oxoadipate; 3'-UMP; L-Alanine; Chloride; Dextrin; L-Arabinose; Acetaldehyde; Phosphate; Ammonium; Agmatine; D-Alanyl-D-alanine; L-Asparagine; D-Alanine; L-Glutamine; Glycine; L-Threonine; L-Arginine; Maltose; Maltotriose; Fe3+; L-Lysine; L-Aspartate; Potassium; Benzoate; Calcium; Cellulose (n=6 repeating units); Citrate; Magnesium; Mn2+; Co2+; Zinc; Succinate; CO2; Coenzyme A; Cu2+; Cu+; O2; L-Glutamate; Decanoate (n-C10:0); Deoxyribose; D-Serine; Outer Membrane Cytochrome c type oxidized (low potential); Outer Membrane Cytochrome c type reduced 1(low potential); D-Galacturonate; Tetradecanoate (n-C14:0); Ethanolamine; Formaldehyde; Fe2+; Enterochelin; Fe-enterobactin; Sn-Glycero-3-phosphocholine; Sn-Glycero-3-phosphoethanolamine; D-Galactose; L-Galactonate; Galactitol; Reduced glutathione; D-Glucuronate; Beta-1,3/1,4-glucan (Barley, n=6, Glc beta1->3,4 Glc); Beta-1,3/1,4-glucan (Barley, n=4, Glc beta1->3,4 Glc); Glycerol 3-phosphate; D-Glyceraldehyde; Glycine betaine; Glycerol; Hydrogen sulfide; 4-Hydroxyphenylacetate; Hexanoate (n-C6:0); L-Isoleucine; Lactose; Laminaribiose; Maltoheptaose; Maltohexaose; Maltotetraose; Melibiose; Molybdate; Undecaprenyl diphosphate; NMN; Nitrate; Undecaprenyl diphosphate galactose-rhamnose-mannose-abequose-acetyl; Octanoate (n-C8:0); Phenylacetic acid; (R)-Pantothenate; Putrescine; Sulfate; L-Valine; Raffinose; Spermidine; Urea; D-Ribose; L-Rhamnose; Salmochelin-S4-Fe-III; Salmochelin-S4; D-Sorbitol; Sulfur; Trehalose; Thiosulfate; Undecaprenyl phosphate; Xylan (4 backbone units, 1 glcur side chain); Xylotriose; D-Xylose; Xylobiose.
Boundary reactions, cytosol, leaves the system: 4-Hydroxy-benzyl alcohol; 5'-deoxyribose; Bis-molybdopterin guanine dinucleotide; Heme O; 4-hydroxy-5-methyl-3(2H)-furanone; Lipoate (protein bound); Siroheme.